49688 (SBRG/Pseudomonas_putida_GEMs): Transport, Outer Membrane
Organism: an organism or community that the file does not name
164 reactions and 38 genes.
The model file names no subsystems; reactions are grouped by the subsystem or pathway that their identifiers have in BiGG, VMH, KEGG or MetaCyc, so a group may be only a fragment of its pathway.

- 1 3 Diaminopropane [extracellular space] <-> 1 3 Diaminopropane [compartment p]. 1 3 Diaminopropane transport via diffusion extracellular to periplasm, no gene assigned.
- 2,5-diketo-D-gluconate [extracellular space] <-> 2,5-diketo-D-gluconate [compartment p]. 2 5 diketo D gluconate transport via diffusion extracellular to periplasm, no gene assigned.
- 2-Dehydro-D-gluconate [extracellular space] <-> 2-Dehydro-D-gluconate [compartment p]. ketogluconate transport via diffusion extracellular to periplasm, no gene assigned.
- 3,4-Dihydroxy-trans-cinnamate [extracellular space] <-> 3,4-Dihydroxy-trans-cinnamate [compartment p]. DHCINM transport via diffusion extracellular to periplasm, no gene assigned.
- 3,4-Dihydroxy-L-phenylalanine [extracellular space] <-> 3,4-Dihydroxy-L-phenylalanine [compartment p]. 3 4 Dihydroxy L phenylalanine transport, no gene assigned.
- 3-Methylbutanoic acid [extracellular space] <-> 3-Methylbutanoic acid [compartment p]. 3 methylbutanoic acid transport via diffusion extracellular to periplasm, no gene assigned. MetaNetX MNXR94918.
- 3,4-Dihydroxybenzoate [extracellular space] <-> 3,4-Dihydroxybenzoate [compartment p]. Protocatechuate outher membrane transport, encoded by PP_1382.
- 4-Hydroxybenzoate [extracellular space] <-> 4-Hydroxybenzoate [compartment p]. 4 Hydroxybenzoate transport extracellular, encoded by PP_1383.
- Cis 4 Hydroxy D proline [extracellular space] <-> Cis 4 Hydroxy D proline [compartment p]. cis 4 hydroxy L proline transport extracellular, no gene assigned.
- Trans 4 Hydroxy L proline [extracellular space] <-> Trans 4 Hydroxy L proline [compartment p]. trans 4 hydroxy L proline transport extracellular, no gene assigned.
- 5-Aminopentanoate [extracellular space] <-> 5-Aminopentanoate [compartment p]. D amino valeric acid transport via diffusion extracellular to periplasm, no gene assigned.
- 5-Oxoproline [extracellular space] <-> 5-Oxoproline [compartment p]. L oxoproline transport via diffusion extracellular, no gene assigned.
- 6 acetylthiohexanoic acid [extracellular space] -> 6 acetylthiohexanoic acid [compartment p]. 6 acetylthiohexanoic acid transport via diffusion extracellular to periplasm, encoded by PP_1689.
- R Acetoin [extracellular space] <-> R Acetoin [compartment p]. acetoin transpor external, no gene assigned.
- Adenosine [extracellular space] <-> Adenosine [compartment p]. adenosine transport via diffusion extracellular to periplasm, encoded by PP_4291 or PP_4293.
- Adenosylcobalamin [extracellular space] + H+ [compartment p] -> Adenosylcobalamin [compartment p] + H+ [cytosol]. Adenosylcobalimin transport via ton system extermal, encoded by PP_0525 and PP_5306 and PP_5307 and PP_5308.
- Silver [extracellular space] <-> Silver [compartment p]. copper Ag transport via diffusion extracellular to periplasm, no gene assigned.
- L alaninylhistidine [extracellular space] <-> L alaninylhistidine [compartment p]. L Alaninylhistidine transport via diffusion extracellular to periplasm, encoded by PP_0883.
- L alaninylleucine [extracellular space] <-> L alaninylleucine [compartment p]. L Alaninylleucine transport via diffusion extracellular to periplasm, encoded by PP_0883.
- L alaninylthreonine [extracellular space] <-> L alaninylthreonine [compartment p]. L Alaninylthreonine transport via diffusion extracellular to periplasm, encoded by PP_0883.
- L alaninyltryptophan [extracellular space] <-> L alaninyltryptophan [compartment p]. L Alaninyltryptophan transport via diffusion extracellular to periplasm, encoded by PP_0883.
- Ampicillin [extracellular space] <-> Ampicillin [compartment p]. Ampicilin transport extracellular, no gene assigned.
- Aerobactin minus Fe3 [compartment p] + H+ [compartment p] -> Aerobactin minus Fe3 [extracellular space] + H+ [cytosol]. aerobactin secretion to extracellular, no gene assigned.
- Aerobactin [extracellular space] + H+ [compartment p] -> Aerobactin [compartment p] + H+ [cytosol]. aerobactin transport via ton system extracellular, encoded by PP_2193 and PP_5306 and PP_5307 and PP_5308.
- Arsenate [extracellular space] <-> Arsenate [compartment p]. Arsenate transporter extracellular to periplasm, no gene assigned.
- Beta alanylL alanine [extracellular space] <-> Beta alanylL alanine [compartment p]. beta alanyl L alanine transport via diffusion extracellular to periplasm, encoded by PP_0883.
- Beta alanyl beta alanine [extracellular space] <-> Beta alanyl beta alanine [compartment p]. beta alanyl beta alanine transport via diffusion extracellular to periplasm, encoded by PP_0883.
- Beta alanylL glycine [extracellular space] <-> Beta alanylL glycine [compartment p]. beta alanyl L glycine transport via diffusion extracellular to periplasm, encoded by PP_0883.
- Beta alanylL leucine [extracellular space] <-> Beta alanylL leucine [compartment p]. L Histidinylglycine transport via diffusion extracellular to periplasm, encoded by PP_0883.
- Biliverdin cytosol [extracellular space] <-> Biliverdin cytosol [compartment p]. biliverdin transport via diffusion extracellular to periplasm, no gene assigned.
- Beta Alaninamide [extracellular space] <-> Beta Alaninamide [compartment p]. beta Alaninamide transport via diffusion extracellular to periplasm, encoded by PP_0883.
- R R 2 3 Butanediol [extracellular space] <-> R R 2 3 Butanediol [compartment p]. butanediol transporter external, no gene assigned.
- Benzoate [extracellular space] <-> Benzoate [compartment p]. Benzoate transport via diffusion extracellular to periplasm, encoded by PP_3168.
- L-Carnosine [extracellular space] <-> L-Carnosine [compartment p]. L Carnosine transport via diffusion extracellular to periplasm, encoded by PP_0883.
- Catechol [extracellular space] <-> Catechol [compartment p]. catechol transport via diffusion extracellular to periplasm, no gene assigned.
- Cobinamide [extracellular space] + H+ [compartment p] -> Cobinamide [compartment p] + H+ [cytosol]. Cobinamide transport via ton system extermal, encoded by PP_0525 and PP_5306 and PP_5307 and PP_5308. MetaNetX MNXR96468.
- Cob(I)alamin [extracellular space] + H+ [compartment p] -> Cob(I)alamin [compartment p] + H+ [cytosol]. Cob 1 alamin transport via ton system extermal, encoded by PP_0525 and PP_5306 and PP_5307 and PP_5308. MetaNetX MNXR96472.
- Cellulose (n=4 repeating units) [compartment p] -> Cellulose (n=4 repeating units) [extracellular space]. Cellulose export system, no gene assigned.
- Chorismate [extracellular space] <-> Chorismate [compartment p]. Chorismate transport via diffusion extracellular to periplasm, no gene assigned.
- Trans-Cinnamate [extracellular space] <-> Trans-Cinnamate [compartment p]. Cinnamic acid transport diffusion extra organism, no gene assigned.
- Chloramphenicol [compartment p] + H+ [compartment p] -> Chloramphenicol [extracellular space] + H+ [cytosol]. Chloramphenicol transport via TolC system, encoded by (PP_1386 and PP_1385 and PP_1384) or (PP_0958 and PP_0959 and PP_0960). MetaNetX MNXR96809.
- Coniferol [extracellular space] <-> Coniferol [compartment p]. conyferyl alcohol transport via diffusion extracellular to periplasm, no gene assigned.
- Creatine cytosol [extracellular space] <-> Creatine cytosol [compartment p]. Creatine transport via diffusion extracellular to periplasm, no gene assigned.
- Chromite [extracellular space] <-> Chromite [compartment p]. cromite transport via diffusion extracellular to periplasm, no gene assigned.
- Chromate [extracellular space] <-> Chromate [compartment p]. cromate transport via diffusion extracellular to periplasm, no gene assigned.
- Creatinine [extracellular space] <-> Creatinine [compartment p]. Creatinine transport via diffusion extracellular to periplasm, no gene assigned.
- Copper [extracellular space] + H+ [compartment p] -> Copper [compartment p] + H+ [cytosol]. cupper transport via ton system extracellular, encoded by PP_4838 and PP_5306 and PP_5307 and PP_5308.
- Cu+ [cytosol] + H+ [extracellular space] -> Cu+ [extracellular space] + H+ [cytosol]. copper transport out via proton antiport, encoded by PP_5385 and PP_5386 and PP_5387 and PP_5388. MetaNetX MNXR96953.
- D-Arginine [extracellular space] <-> D-Arginine [compartment p]. D arginine transport via diffusion extracellular to periplasm, no gene assigned.
- D Asparagine [extracellular space] <-> D Asparagine [compartment p]. D asparagine transport via diffusion extracellular to periplasm, no gene assigned.
- Dodecanoate (n-C12:0) [extracellular space] -> Dodecanoate (n-C12:0) [compartment p]. Fatty acid dodecanoate transport via facilitated irreversible diffusion extracellular to periplasm, encoded by PP_1689. MetaNetX MNXR97211.
- 1 4 Diguanidinobutane [extracellular space] <-> 1 4 Diguanidinobutane [compartment p]. 1 4 Diguanidinobutane transport via diffusion extracellular to periplasm, no gene assigned.
- D Leucine [extracellular space] <-> D Leucine [compartment p]. D leucine transport via diffusion extracellular to periplasm, no gene assigned.
- D-Lysine [extracellular space] <-> D-Lysine [compartment p]. D lysine transport via diffusion extracellular to periplasm, encoded by PP_1206.
- N,N-Dimethylglycine [extracellular space] <-> N,N-Dimethylglycine [compartment p]. Dimethylglycine transport via diffusion extracellular to periplasm, no gene assigned.
- Dimethyl sulfone [extracellular space] <-> Dimethyl sulfone [compartment p]. dimethyl sulfone transport via diffusion extracellular to periplasm, encoded by PP_0234.
- D-Ornithine [extracellular space] <-> D-Ornithine [compartment p]. D ornithine transport via diffusion extracellular to periplasm, no gene assigned.
- D-phenylalanine [extracellular space] <-> D-phenylalanine [compartment p]. D phenylalanine transport via diffusion extracellular to periplasm, no gene assigned.
- D-Proline [extracellular space] <-> D-Proline [compartment p]. D proline transport via diffusion extracellular to periplasm, no gene assigned.
- D Tyrosine [extracellular space] <-> D Tyrosine [compartment p]. D tyrosine transport via diffusion extracellular to periplasm, no gene assigned.
- D Valine [extracellular space] <-> D Valine [compartment p]. D valine transport via diffusion extracellular to periplasm, no gene assigned.
- L Ectoine [extracellular space] <-> L Ectoine [compartment p]. L ectoine transport via diffusion extracellular to periplasm, no gene assigned.
- Fe(III)dicitrate [extracellular space] + H+ [compartment p] -> Fe(III)dicitrate [compartment p] + H+ [cytosol]. ferric dicitrate transport via ton system extracellular, encoded by PP_0867 and PP_5306 and PP_5307 and PP_5308.
- Ferrichrome [extracellular space] + H+ [compartment p] -> Ferrichrome [compartment p] + H+ [cytosol]. ferrichrome transport via ton system extracellular, encoded by (PP_0350 and PP_5306 and PP_5307 and PP_5308) or (PP_4755 and PP_5306 and PP_5307 and PP_5308).
- Fe-enterobactin [extracellular space] + H+ [compartment p] -> Fe-enterobactin [compartment p] + H+ [cytosol]. Fe enterobactin transport via ton system extracellular, encoded by PP_2242 and PP_5306 and PP_5307 and PP_5308. MetaNetX MNXR99549.
- Generic ferrioxamine-Fe-III [extracellular space] + H+ [compartment p] -> Generic ferrioxamine-Fe-III [compartment p] + H+ [cytosol]. ferroxamine transport via ton system extracellular, encoded by PP_0160 and PP_5306 and PP_5307 and PP_5308. MetaNetX MNXR99558.
- Ferulate [extracellular space] <-> Ferulate [compartment p]. ferulate transport via diffusion extracellular to periplasm, no gene assigned.
- Glutarate [extracellular space] <-> Glutarate [compartment p]. glutarate transport via diffusion extracellular to periplasm, no gene assigned.
- Glycol [extracellular space] <-> Glycol [compartment p]. Glycol transport difusion, no gene assigned.
- L glycinylglutamine [extracellular space] <-> L glycinylglutamine [compartment p]. L Glycinylglutamine transport via diffusion extracellular to periplasm, encoded by PP_0883.
- L glycinylglutamate [extracellular space] <-> L glycinylglutamate [compartment p]. L Histidinylglycine transport via diffusion extracellular to periplasm, encoded by PP_0883.
- Glycylglycine [extracellular space] <-> Glycylglycine [compartment p]. L Glycinylglycine transport via diffusion extracellular to periplasm, encoded by PP_0883.
- L Glycinylmethionine [extracellular space] <-> L Glycinylmethionine [compartment p]. L Glycinylmethionine transport via diffusion extracellular to periplasm, encoded by PP_0883.
- Glycylphenylalanine [extracellular space] <-> Glycylphenylalanine [compartment p]. L GlyPhe transport via diffusion extracellular to periplasm, encoded by PP_0883.
- L glycinylserine [extracellular space] <-> L glycinylserine [compartment p]. L Glycinylserine transport via diffusion extracellular to periplasm, encoded by PP_0883.
- Guanine [extracellular space] <-> Guanine [compartment p]. Guanine transport via diffusion extracellular to periplasm, encoded by PP_4291 or PP_4293.
- Guanidinoacetate [extracellular space] <-> Guanidinoacetate [compartment p]. Guanidinoacetate transport via diffusion extracellular to periplasm, no gene assigned.
- Delta Guanidinovaleric acid [extracellular space] <-> Delta Guanidinovaleric acid [compartment p]. Guanidinovaleric acid transport via diffusion extracellular to periplasm, no gene assigned.
- 3 Hydroxy 4 acetylthiobutanoic acid [compartment p] <-> 3 Hydroxy 4 acetylthiobutanoic acid [extracellular space]. S 3 Hydroxyacetylthio acid transport diffusion C40 extracellularperiplasm, no gene assigned.
- L-Homocysteine [extracellular space] <-> L-Homocysteine [compartment p]. Homocysteine transport extracellular, no gene assigned.
- Hexadecanoate (n-C16:0) [extracellular space] -> Hexadecanoate (n-C16:0) [compartment p]. Hexadecanoate transport via facilitated irreversible diffusion extracellular to periplasm, encoded by PP_1689.
- Hexadecenoate (n-C16:1) [extracellular space] -> Hexadecenoate (n-C16:1) [compartment p]. Hexadecenoate transport via facilitated irreversible diffusion extracellular to periplasm, encoded by PP_1689.
- Homogentisate [extracellular space] <-> Homogentisate [compartment p]. Homogentisate transport via diffusion extracellular to periplasm, no gene assigned.
- L histidinylglycine [extracellular space] <-> L histidinylglycine [compartment p]. L Histidinylglycine transport via diffusion extracellular to periplasm, encoded by PP_0883.
- L histidinylhistidine [extracellular space] <-> L histidinylhistidine [compartment p]. L Histidinylhistidine transport via diffusion extracellular to periplasm, encoded by PP_0883.
- Heptanoate [extracellular space] -> Heptanoate [compartment p]. heptanoate transport via diffusion extracellular to periplasm, encoded by PP_1689.
- Indole 3 acetate [compartment p] <-> Indole 3 acetate [extracellular space]. indole 3 acetate transport exterior, no gene assigned.
- Inosine [extracellular space] <-> Inosine [compartment p]. inosine transport via diffusion extracellular to periplasm, encoded by PP_4291 or PP_4293.
- Leucylleucine [extracellular space] <-> Leucylleucine [compartment p]. leucylleucine transport via diffusion extracellular to periplasm, encoded by PP_0883.
- Linoleic acid (all cis C18:2) n-6 [extracellular space] -> Linoleic acid (all cis C18:2) n-6 [compartment p]. Linoleic acid n C182 transport periplasm, encoded by PP_1689.
- 5-Methylcytosine [extracellular space] <-> 5-Methylcytosine [compartment p]. cytosine transport in via diffusion, no gene assigned.
- M-Xylene [extracellular space] <-> M-Xylene [compartment p]. m xylene outer membrane porin transport, no gene assigned.
- N-Carbamoylputrescine [extracellular space] <-> N-Carbamoylputrescine [compartment p]. Carbamoylputrescine transport via diffusion extracellular to periplasm, no gene assigned.
- Nonanoate [extracellular space] -> Nonanoate [compartment p]. nonanoate transport via diffusion extracellular to periplasm, encoded by PP_1689.
- 2-Oxoarginine [extracellular space] <-> 2-Oxoarginine [compartment p]. oxo arginine transport via diffusion extracellular to periplasm, no gene assigned.
- Octadecanoate (n-C18:0) [extracellular space] -> Octadecanoate (n-C18:0) [compartment p]. Octadecanoate transport via facilitated irreversible diffusion extracellular to periplasm, encoded by PP_1689.
- Octadecenoate (n-C18:1) [extracellular space] -> Octadecenoate (n-C18:1) [compartment p]. Octadecenoate n C181 transport via facilitated irreversible diffusion extracellular to periplasm, encoded by PP_1689.
- Oxalate [extracellular space] <-> Oxalate [compartment p]. OxalateFormate antiporter extracellular to periplasm, no gene assigned.
- O methyltoluene [extracellular space] <-> O methyltoluene [compartment p]. o xylene outer membrane porin transport, no gene assigned.
- Pb2 [extracellular space] <-> Pb2 [compartment p]. Lead Pb2 transport via diffusion extracellular to periplasm, no gene assigned.
- Phenylethyl alcohol [extracellular space] <-> Phenylethyl alcohol [compartment p]. Phenylethanol transport difusion, no gene assigned.
- Pentanesulfonate [extracellular space] <-> Pentanesulfonate [compartment p]. pentasulfonate transport via diffusion extracellular to periplasm, encoded by PP_0234.
- 10 Phenyldecanoic acid [extracellular space] -> 10 Phenyldecanoic acid [compartment p]. 1 Phenyldecanoic acid transport via diffusion extracellular to periplasm, encoded by PP_1689.
- 7 Phenylheptanoic acid [extracellular space] -> 7 Phenylheptanoic acid [compartment p]. 7 Phenylheptanoic acid transport via diffusion extracellular to periplasm, encoded by PP_1689.
- 6 Phenylhexanoic acid [extracellular space] -> 6 Phenylhexanoic acid [compartment p]. 6 Phenylhexanoic transport via diffusion extracellular to periplasm, encoded by PP_1689.
- 9 Phenylnonanoic acid [extracellular space] -> 9 Phenylnonanoic acid [compartment p]. 9 Phenylnonanoic acid transport via diffusion extracellular to periplasm, encoded by PP_1689.
- 8 Phenyloctanoic acid [extracellular space] -> 8 Phenyloctanoic acid [compartment p]. 8 Phenyloctanoic acid transport via diffusion extracellular to periplasm, encoded by PP_1689.
- 5 phenylvaleric acid [extracellular space] -> 5 phenylvaleric acid [compartment p]. 5 Phenylvaleric acid transport via diffusion extracellular to periplasm, encoded by PP_1689.
- Phenylpyruvate [extracellular space] <-> Phenylpyruvate [compartment p]. Phenyl pyruvate transport ex pp, no gene assigned.
- Pentanoate [extracellular space] <-> Pentanoate [compartment p]. pentanoate transport via diffusion extracellular to periplasm, no gene assigned. MetaNetX MNXR103320.
- Petroselaidic acid [extracellular space] -> Petroselaidic acid [compartment p]. 6E Octadec 6 enoic acid transport via facilitated irreversible diffusion extracellular to periplasm, encoded by PP_1689.
- P-methyltoluene [extracellular space] <-> P-methyltoluene [compartment p]. p xylene outer membrane porin transport, no gene assigned.
- 3 hydroxydecanoic acid [compartment p] <-> 3 hydroxydecanoic acid [extracellular space]. R 3 Hydroxy acid transport diffusion C100 extracellular to periplasm, no gene assigned.
- 3 Hydroxy 4Z decenic acid [compartment p] <-> 3 Hydroxy 4Z decenic acid [extracellular space]. R 3 Hydroxy acid transport diffusion C101 extracellular to periplasm, no gene assigned.
- 3 Hydroxydodecanoic acid [compartment p] <-> 3 Hydroxydodecanoic acid [extracellular space]. R 3 Hydroxy acid transport diffusion C120 extracellular to periplasm, no gene assigned.
- 3 Hydroxydodecanoic 6 en acid [compartment p] <-> 3 Hydroxydodecanoic 6 en acid [extracellular space]. R 3 Hydroxy acid transport diffusion C121d6 extracellular to periplasm, no gene assigned.
- 3 Hydroxydodecanoic 5 en acid [compartment p] <-> 3 Hydroxydodecanoic 5 en acid [extracellular space]. R 3 Hydroxy acid transport diffusion C121 extracellularperiplasm, no gene assigned.
- 3 Hydroxytetradecanoic acid [compartment p] <-> 3 Hydroxytetradecanoic acid [extracellular space]. R 3 Hydroxy acid transport diffusion C140 extracellularperiplasm, no gene assigned.
- 3 hydroxy 5Z tetradecenic acid [compartment p] <-> 3 hydroxy 5Z tetradecenic acid [extracellular space]. R 3 Hydroxy acid transport diffusion C141d5 extracellularperiplasm, no gene assigned.
- 3 hydroxy cis myristol 7 en [compartment p] <-> 3 hydroxy cis myristol 7 en [extracellular space]. R 3 Hydroxy acid transport diffusion C141 extracellularperiplasm, no gene assigned.
- 3 hydroxy 5Z 8Z tetradecedienic acid [compartment p] <-> 3 hydroxy 5Z 8Z tetradecedienic acid [extracellular space]. R 3 Hydroxy acid transport diffusion C142 extracellularperiplasm, no gene assigned.
- 3 Hydroxyhexadecanoic acid [compartment p] <-> 3 Hydroxyhexadecanoic acid [extracellular space]. R 3 Hydroxy acid transport diffusion C160 extracellularperiplasm, no gene assigned.
- (R)-3-Hydroxybutanoate [compartment p] <-> (R)-3-Hydroxybutanoate [extracellular space]. R 3 Hydroxy acid transport diffusion C40 extracellular to periplasm, no gene assigned.
- 3 Hydroxypentanoic acid [compartment p] <-> 3 Hydroxypentanoic acid [extracellular space]. R 3 Hydroxy acid transport diffusion C50 extracellular to periplasm, no gene assigned.
- 3 hydroxyhexanoic acid [compartment p] <-> 3 hydroxyhexanoic acid [extracellular space]. R 3 Hydroxy acid transport diffusion C60 extracellular to periplasm, no gene assigned.
- 3 hydroxyheptanoic acid [compartment p] <-> 3 hydroxyheptanoic acid [extracellular space]. R 3 Hydroxy acid transport diffusion C70 extracellular to periplasm, no gene assigned.
- 3 hydroxyoctanoic acid [compartment p] <-> 3 hydroxyoctanoic acid [extracellular space]. R 3 Hydroxy acid transport diffusion C80 extracellular to periplasm, no gene assigned.
- 3 hydroxynonanoic acid [compartment p] <-> 3 hydroxynonanoic acid [extracellular space]. R 3 Hydroxy acid transport diffusion C90 extracellular to periplasm, no gene assigned.
- 3 Hydroxy 10 phenyldecanoic acid [compartment p] <-> 3 Hydroxy 10 phenyldecanoic acid [extracellular space]. R 3 Hydroxyphenyl acid transport diffusion C100 extracellularperiplasm, no gene assigned.
- 3 Hydroxyphenylbutanoic acid [compartment p] <-> 3 Hydroxyphenylbutanoic acid [extracellular space]. R 3 Hydroxyphenyl acid transport diffusion C40 extracellularperiplasm, no gene assigned.
- 3 Hydroxy 5 phenylpentanoic acic [compartment p] <-> 3 Hydroxy 5 phenylpentanoic acic [extracellular space]. R 3 Hydroxyphenyl acid transport diffusion C50 extracellularperiplasm, no gene assigned.
- 3 Hydroxy 6 phenylhexanoic acid [compartment p] <-> 3 Hydroxy 6 phenylhexanoic acid [extracellular space]. R 3 Hydroxyphenyl acid transport diffusion C60 extracellularperiplasm, no gene assigned.
- 3 Hydroxy 7 phenylheptanoic acid [compartment p] <-> 3 Hydroxy 7 phenylheptanoic acid [extracellular space]. R 3 Hydroxyphenyl acid transport diffusion C70 extracellularperiplasm, no gene assigned.
- 3 Hydroxy 8 phenyloctanoic acid [compartment p] <-> 3 Hydroxy 8 phenyloctanoic acid [extracellular space]. R 3 Hydroxyphenyl acid transport diffusion C80 extracellularperiplasm, no gene assigned.
- 3 Hydroxy 9 phenylnonanoic acid [compartment p] <-> 3 Hydroxy 9 phenylnonanoic acid [extracellular space]. R 3 Hydroxyphenyl acid transport diffusion C90 extracellularperiplasm, no gene assigned.
- 3 Hydroxy 4 acetylthiobutanoic acid [compartment p] <-> 3 Hydroxy 4 acetylthiobutanoic acid [extracellular space]. R 3 Hydroxyacetylthio acid transport diffusion C40 extracellularperiplasm, no gene assigned.
- 3 Hydroxy 6acetylthiohexanoic acid [compartment p] <-> 3 Hydroxy 6acetylthiohexanoic acid [extracellular space]. R 3 Hydroxyacetylthio acid transport diffusion C60 extracellularperiplasm, no gene assigned.
- Antimonite [extracellular space] <-> Antimonite [compartment p]. antimonite transport via diffusion extracellular to periplasm, no gene assigned.
- H+ [compartment p] + Siroheme [extracellular space] -> H+ [cytosol] + Siroheme [compartment p]. Siroheme ton dependend transport system extracellular to periplasm, encoded by PP_1006 and PP_5306 and PP_5307 and PP_5308.
- Trans 4 Hydroxycinnamate [extracellular space] <-> Trans 4 Hydroxycinnamate [compartment p]. T4HCINNM transport via diffusion extracellular to periplasm, no gene assigned.
- 2 4 6 Trinitrotoluene [extracellular space] -> 2 4 6 Trinitrotoluene [compartment p]. Trinitrotoluene transport via diffusion extracellular to periplasm irreversible, no gene assigned.
- Toluene [extracellular space] <-> Toluene [compartment p]. toluene outer membrane porin transport, encoded by pWW0_127.
- Tetradecanoate (n-C14:0) [extracellular space] -> Tetradecanoate (n-C14:0) [compartment p]. Tetradecanoate transport via facilitated irreversible diffusion extracellular to periplasm, encoded by PP_1689.
- Tetradecenoate (n-C14:1) [extracellular space] -> Tetradecenoate (n-C14:1) [compartment p]. Tetradecenoate transport via facilitated irreversible diffusion extracellular to periplasm, encoded by PP_1689.
- H+ [compartment p] + Tetracycline [compartment p] -> H+ [cytosol] + Tetracycline [extracellular space]. Tetracycline transport via TolC system, encoded by (PP_1386 and PP_1385 and PP_1384) or (PP_0958 and PP_0959 and PP_0960). MetaNetX MNXR104977.
- Uridine [extracellular space] <-> Uridine [compartment p]. uridine transport via diffusion extracellular to periplasm, encoded by PP_4291 or PP_4293.
- Vaccenic acid [extracellular space] -> Vaccenic acid [compartment p]. vacenic acid transport via extracellular to periplasm, encoded by PP_1689.
- Vanillin [extracellular space] <-> Vanillin [compartment p]. Vanillin transport via diffusion extracellular to periplasm, encoded by PP_3739.
- Vanillate [extracellular space] <-> Vanillate [compartment p]. Vanillate transport via diffusion extracellular to periplasm, encoded by PP_3739 or PP_1383.
- 4 Hydroxypentanoate [extracellular space] <-> 4 Hydroxypentanoate [compartment p]. 4_Hydroxypentanoate transport via diffusion, no gene assigned.
- 4 Oxopentanoate [extracellular space] <-> 4 Oxopentanoate [compartment p]. 4_Oxopentanoate transport via diffusion, no gene assigned.
- N Acetylmethionine sulfoximine [extracellular space] <-> N Acetylmethionine sulfoximine [compartment p]. N_Acetylmethionine_sulfoximine transport periplasm, no gene assigned.
- N Acetylphosphinothricin [extracellular space] <-> N Acetylphosphinothricin [compartment p]. N_Acetylphosphinothricin transport periplasm, no gene assigned.
- 2 Decanone [extracellular space] <-> 2 Decanone [compartment p]. D2ONE transport via diffusion extracellular to periplasm, no gene assigned.
- 3 Decanone [extracellular space] <-> 3 Decanone [compartment p]. D3ONE transport via diffusion extracellular to periplasm, no gene assigned.
- 4 Decanone [extracellular space] <-> 4 Decanone [compartment p]. D4ONE transport via diffusion extracellular to periplasm, no gene assigned.
- Methionine sulfoximine [extracellular space] <-> Methionine sulfoximine [compartment p]. Methionine_sulfoximine transport periplasm, no gene assigned.
- 2 Nonanone [extracellular space] <-> 2 Nonanone [compartment p]. N2ONE transport via diffusion extracellular to periplasm, no gene assigned.
- L Phosphinothricin [extracellular space] <-> L Phosphinothricin [compartment p]. L_Phosphinothricin transport periplasm, no gene assigned.
- 2 Undecanone [extracellular space] <-> 2 Undecanone [compartment p]. UND2ONE transport via diffusion extracellular to periplasm, no gene assigned.
- N-Acetylneuraminate [extracellular space] -> N-Acetylneuraminate [compartment p]. N-acetylneuraminate transport via diffusion (extracellular to periplasm), encoded by nanC [b4311] or ompF [b0929] or ompC [b2215]. Closed in the default model.
- 1-O-methyl-Beta-D-glucuronate [extracellular space] -> 1-O-methyl-Beta-D-glucuronate [compartment p]. 1-O-methyl-Beta-D-glucuronate via diffusion (extracellular), encoded by ompN [b1377] or phoE [b0241] or ompC [b2215] or ompF [b0929]. Closed in the default model.
- Protoheme [compartment p] -> Protoheme [extracellular space]. protoheme transport irreversible out via diffusion periplasm to extracellular, no gene assigned.
- H+ [compartment p] + Protoheme [extracellular space] -> H+ [cytosol] + Protoheme [compartment p]. Heme ton dependend transport system extracellular to periplasm, encoded by PP_1006 and PP_5306 and PP_5307 and PP_5308.